# Riboflavin metabolism - Methylomonas sp. EFPC3
KEGG pathway meec00740
Organism: Methylomonas sp. EFPC3 (Prokaryotes > Bacteria > other Gammaproteobacteria > Methylomonas)
Genes are placed on KEGG's reference pathway by orthology. The organism may not use every step.
Only part of this genome's gene assignments is listed here.
Class: Metabolism > Metabolism of cofactors and vitamins

[Reactions]
GTP => 2,5-Diamino-6-(5-phospho-D-ribosylamino)pyrimidin-4(3H)-one. GTP + 4 H2O <=> Formate + 2,5-Diamino-6-(5-phospho-D-ribosylamino)pyrimidin-4(3H)-one + 2 Orthophosphate (R00425, EC 3.5.4.25). Catalysed by GTP cyclohydrolase II: ribA (PL263_14145); 3,4-dihydroxy 2-butanone 4-phosphate synthase / GTP cyclohydrolase II: ribBA (PL263_04450).
2,5-Diamino-6-(5-phospho-D-ribosylamino)pyrimidin-4(3H)-one => 5-Amino-6-(5'-phosphoribosylamino)uracil. 2,5-Diamino-6-(5-phospho-D-ribosylamino)pyrimidin-4(3H)-one + H2O <=> 5-Amino-6-(5'-phosphoribosylamino)uracil + Ammonia (R03459, EC 3.5.4.26). Catalysed by diaminohydroxyphosphoribosylaminopyrimidine deaminase / 5-amino-6-(5-phosphoribosylamino)uracil reductase: ribD (PL263_04435).
5-Amino-6-(5'-phosphoribosylamino)uracil => 5-Amino-6-(5'-phospho-D-ribitylamino)uracil. 5-Amino-6-(5'-phospho-D-ribitylamino)uracil + NADP+ <=> 5-Amino-6-(5'-phosphoribosylamino)uracil + NADPH + H+ (R03458, EC 1.1.1.193). Catalysed by diaminohydroxyphosphoribosylaminopyrimidine deaminase / 5-amino-6-(5-phosphoribosylamino)uracil reductase: ribD.
D-Ribulose 5-phosphate => L-3,4-Dihydroxybutan-2-one 4-phosphate. D-Ribulose 5-phosphate <=> L-3,4-Dihydroxybutan-2-one 4-phosphate + Formate (R07281, EC 4.1.99.12). Catalysed by 3,4-dihydroxy 2-butanone 4-phosphate synthase / GTP cyclohydrolase II: ribBA.
5-Amino-6-(1-D-ribitylamino)uracil + L-3,4-Dihydroxybutan-2-one 4-phosphate => 6,7-Dimethyl-8-(D-ribityl)lumazine. 5-Amino-6-(1-D-ribitylamino)uracil + L-3,4-Dihydroxybutan-2-one 4-phosphate <=> 6,7-Dimethyl-8-(D-ribityl)lumazine + 2 H2O + Orthophosphate (R04457, EC 2.5.1.78). Catalysed by 6,7-dimethyl-8-ribityllumazine synthase: ribE (PL263_04455).
Reduced FMN => Dimethylbenzimidazole. Reduced FMN + Oxygen <=> Dimethylbenzimidazole + D-Erythrose 4-phosphate + H2O (R09083, EC 1.13.11.79). Catalysed by 5,6-dimethylbenzimidazole synthase: bluB (PL263_13640).
